Sulfur metabolism in Prosthecochloris vibrioformis (strain DSM 265)
Subsystem of Path2Models BMID000000140737, a genome-scale metabolic model of Prosthecochloris vibrioformis (strain DSM 265). It holds 9 reactions and 16 genes.
The model assigns no subsystems; reactions are grouped by the KEGG pathway of their KEGG reaction, so a group may be only a fragment of its pathway. Arrows are two-way because the pipeline did not curate directions.

1. ATP:adenylylsulfate 3'-phosphotransferase (MNXR513_i), EC 2.7.1.25
   H(+) + 3'-phosphoadenosine-5'-phosphosulfate + ADP ⇌ adenosine 5'-phosphosulfate + ATP  (intracellular)
   Genes: Cvib_0631 or Cvib_0635 or Cvib_0632 or MetaCyc_GHNQ_644_MONOMER or MetaCyc_GHNQ_648_MONOMER
   KEGG R00509

2. ATP:sulfate adenylyltransferase (MNXR4764_i), EC 2.7.7.4
   H(+) + ATP + sulfate ⇌ diphosphate(3-) + adenosine 5'-phosphosulfate  (intracellular)
   Genes: Cvib_0630 or Cvib_0631 or MetaCyc_GHNQ_643_MONOMER
   KEGG R00529

3. 3'-Phospho-5'-adenylyl sulfate 3'-phosphohydrolase (MNXR966_i), EC 3.1.3.7
   H2O + 3'-phosphoadenosine-5'-phosphosulfate ⇌ adenosine 5'-phosphosulfate + phosphate  (intracellular)
   Genes: Cvib_0632 or Cvib_0631 or Cvib_0635
   KEGG R00508

4. ADP:sulfate adenylyltransferase (MNXR4859_i), EC 2.7.7.5
   H(+) + sulfate + ADP ⇌ adenosine 5'-phosphosulfate + phosphate  (intracellular)
   Genes: Cvib_0630 or Cvib_0631
   KEGG R00530

5. Adenylylsulfate sulfohydrolase (MNXR5457_i), EC 3.6.2.1
   H2O + adenosine 5'-phosphosulfate ⇌ 2 H(+) + AMP + sulfate  (intracellular)
   Genes: Cvib_0630 or Cvib_0631
   KEGG R00531

6. O3-acetyl-L-serine:hydrogen-sulfide 2-amino-2-carboxyethyltransferase (MNXR30965_i), EC 2.5.1.47, 2.5.1.49, 2.5.1.65, 4.2.99.8
   acetate + L-cysteine zwitterion ⇌ O-acetyl-L-serine zwitterion + hydrogen sulfide  (intracellular)
   Genes: Cvib_0300 or Cvib_0346 or MetaCyc_GHNQ_309_MONOMER or MetaCyc_GHNQ_355_MONOMER
   KEGG R00897

7. acetyl-CoA:L-serine O-acetyltransferase (MNXR4808_i), EC 2.3.1.30
   CoA + O-acetyl-L-serine zwitterion ⇌ acetyl-CoA(4-) + L-serine  (intracellular)
   Genes: Cvib_1254 or MetaCyc_GHNQ_1292_MONOMER
   KEGG R00586

8. O4-succinyl-L-homoserine:hydrogen sulfide S-(3-amino-3-carboxypropyl)transferase (MNXR32404_i), EC 2.5.1.-, 2.5.1.48, 4.2.99.9
   O-succinyl-L-homoserinate(1-) + hydrogen sulfide ⇌ homocysteine zwitterion + succinate(2-)  (intracellular)
   Genes: Cvib_1358
   KEGG R01288

9. Trithionate: (acceptor) oxidoreductase (MNXR56713_i), EC 1.8.99.3
   (O(3)S.S.SO(3))(2-) + H2O + 2 H2O + an oxidized electron acceptor ⇌ AH2 + 3 HSO(3)(-)  (intracellular)
   Genes: MetaCyc_GHNQ_40_MONOMER or MetaCyc_GHNQ_41_MONOMER
   KEGG R00295